One subsystem of Clostridium_sp__L2-50_fna_assembly_RAST_fbamodel_SEED_model (hzauzqy/Exogenous-Nutrients), a genome-scale metabolic model of an organism or community that the file does not name: 9 reactions and 6 genes.
The model file names no subsystems; reactions are grouped by the subsystem or pathway that their identifiers have in BiGG, VMH, KEGG or MetaCyc, so a group may be only a fragment of its pathway.

1. ATP 2 amino 4 hydroxy 6 hydroxymethyl 7 8 dihydropteridine 6 pyrophosphotransferase, EC 2.7.6.3
   ATP + 6-hydroxymethyl dihydropterin → 2-Amino-4-hydroxy-6-hydroxymethyl-7-8-dihydropteridinediphosphate + H+ + AMP  (cytosol_0)
   Genes: COBRAProtein104 [Clostridium_sp._L2-50.fna_assembly.RAST.CDS.1597]

2. 2 amino 4 hydroxy 6 hydroxymethyl 7 8 dihydropteridine diphosphate 4 aminobenzoate 2 amino 4 hydroxydihydropteridine 6 methenyltransferase, EC 2.5.1.15
   ABEE + 2-Amino-4-hydroxy-6-hydroxymethyl-7-8-dihydropteridinediphosphate → PPi + H+ + Dihydropteroate  (cytosol_0)
   Genes: COBRAProtein103 [Clostridium_sp._L2-50.fna_assembly.RAST.CDS.1596] or COBRAProtein104 [Clostridium_sp._L2-50.fna_assembly.RAST.CDS.1597]

3. 2 amino 4 hydroxy 6 hydroxymethyl 7 8 dihydropteridine 4 aminobenzoate 2 amino 4 hydroxydihydropteridine 6 methenyltransferase, EC 2.5.1.15
   ABEE + 6-hydroxymethyl dihydropterin ⇌ Dihydropteroate + H2O  (cytosol_0)
   Genes: COBRAProtein103 [Clostridium_sp._L2-50.fna_assembly.RAST.CDS.1596] or COBRAProtein104 [Clostridium_sp._L2-50.fna_assembly.RAST.CDS.1597]

4. 7,8-dihydropteroate:L-glutamate ligase (ADP-forming), EC 6.3.2.12, 6.3.2.17
   Dihydropteroate + ATP + L-Glutamate → H+ + ADP + Phosphate + Dihydrofolate  (cytosol_0)
   Genes: (COBRAProtein154 [Clostridium_sp._L2-50.fna_assembly.RAST.CDS.59] or COBRAProtein153 [Clostridium_sp._L2-50.fna_assembly.RAST.CDS.1594]) and (COBRAProtein154 [Clostridium_sp._L2-50.fna_assembly.RAST.CDS.59] or COBRAProtein153 [Clostridium_sp._L2-50.fna_assembly.RAST.CDS.1594])

5. GTP 8 9 hydrolase, EC 3.5.4.16
   H2O + GTP → Formamidopyrimidine nucleoside triphosphate  (cytosol_0)
   Genes: COBRAProtein243 [Clostridium_sp._L2-50.fna_assembly.RAST.CDS.1455]

6. formamidopyrimidine nucleoside triphosphate amidohydrolase, EC 3.5.4.16
   H2O + Formamidopyrimidine nucleoside triphosphate ⇌ H+ + Formate + 2,5-Diaminopyrimidine nucleoside triphosphate  (cytosol_0)
   Genes: COBRAProtein243 [Clostridium_sp._L2-50.fna_assembly.RAST.CDS.1455]

7. 2 5 Diaminopyrimidine nucleoside triphosphate mutase, EC 3.5.4.16
   2,5-Diaminopyrimidine nucleoside triphosphate ⇌ 2,5-Diamino-6-(5'-triphosphoryl-3',4'-trihydroxy-2'-oxopentyl)- amino-4-oxopyrimidine  (cytosol_0)
   Genes: COBRAProtein243 [Clostridium_sp._L2-50.fna_assembly.RAST.CDS.1455]

8. 2 Amino 4 hydroxy 6 erythro 1 2 3 trihydroxypropyl dihydropteridine triphosphate hydrolase, EC 3.5.4.16
   2,5-Diamino-6-(5'-triphosphoryl-3',4'-trihydroxy-2'-oxopentyl)- amino-4-oxopyrimidine → H2O + 7,8-Dihydroneopterin 3'-triphosphate  (cytosol_0)
   Genes: COBRAProtein243 [Clostridium_sp._L2-50.fna_assembly.RAST.CDS.1455]

9. 2 Amino 4 hydroxy 6 erythro 1 2 3 trihydroxypropyl dihydropteridine triphosphate phosphohydrolase alkaline optimum, EC 3.1.3.1
   3 H2O + 7,8-Dihydroneopterin 3'-triphosphate → 3 H+ + 3 Phosphate + Dihydroneopterin  (cytosol_0)
   Genes: COBRAProtein438 [Clostridium_sp._L2-50.fna_assembly.RAST.CDS.1595]

Genes: COBRAProtein103, COBRAProtein104, COBRAProtein243, COBRAProtein438, COBRAProtein154, COBRAProtein153

Subsystem: Folate biosynthesis